One carbon pool by folate in Paracoccus aminophilus JCM 7686
Subsystem of KBase model GCF_000444995.1, a genome-scale metabolic model of Paracoccus aminophilus JCM 7686. It holds 8 reactions and 10 genes.
The model file names no subsystems; reactions are grouped by the subsystem or pathway that their identifiers have in BiGG, VMH, KEGG or MetaCyc, so a group may be only a fragment of its pathway.

- NADP + 5-Methyltetrahydrofolate <-> NADPH + H+ + 5-10-Methylenetetrahydrofolate in the cytosol. 5-methyltetrahydrofolate:NADP+ oxidoreductase (EC 1.5.1.20), encoded by JCM7686_RS18115 and JCM7686_RS07365 and JCM7686_RS02255. KEGG R01224.
- NADP + 5-10-Methylenetetrahydrofolate <-> NADPH + 5-10-Methenyltetrahydrofolate in the cytosol. 5,10-methylenetetrahydrofolate:NADP+ oxidoreductase (EC 1.5.1.5), encoded by JCM7686_RS21865 and JCM7686_RS21340 and JCM7686_RS21775. KEGG R01220.
- H2O + 5-10-Methenyltetrahydrofolate <-> H+ + 10-Formyltetrahydrofolate in the cytosol. 5,10-Methenyltetrahydrofolate 5-hydrolase(decyclizing) (EC 3.5.4.9), encoded by JCM7686_RS21600 or (JCM7686_RS21865 and JCM7686_RS21340 and JCM7686_RS21775). KEGG R01655.
- ATP + Formate + Tetrahydrofolate <-> ADP + Phosphate + 10-Formyltetrahydrofolate in the cytosol. Formate:tetrahydrofolate ligase (ADP-forming) (EC 6.3.4.3), encoded by JCM7686_RS21600. KEGG R00943.
- NAD + 5-Methyltetrahydrofolate <-> NADH + H+ + 5-10-Methylenetetrahydrofolate in the cytosol. 5-methyltetrahydrofolate:NAD+ oxidoreductase (EC 1.5.1.20), encoded by JCM7686_RS02255 and JCM7686_RS18115 and JCM7686_RS07365. KEGG R07168.
- ATP + 5-Formyltetrahydrofolate -> ADP + Phosphate + 5-10-Methenyltetrahydrofolate in the cytosol. 5-Formyltetrahydrofolate cyclo-ligase (ADP-forming) (EC 6.3.3.2), encoded by JCM7686_RS06750. KEGG R02301.
- NADP + Tetrahydrofolate <-> NADPH + H+ + Dihydrofolate in the cytosol. 5,6,7,8-Tetrahydrofolate:NADP+ oxidoreductase (EC 1.5.1.3), encoded by JCM7686_RS15410 or JCM7686_RS19780. KEGG R00939.
- NADP + Dihydrofolate <-> NADPH + H+ + Folate in the cytosol. Dihydrofolate:NADP+ oxidoreductase (EC 1.5.1.3), encoded by JCM7686_RS15410 or JCM7686_RS19780. KEGG R02236.

Genes: JCM7686_RS18115, JCM7686_RS07365, JCM7686_RS02255, JCM7686_RS21865, JCM7686_RS21340, JCM7686_RS21775, JCM7686_RS21600, JCM7686_RS06750, JCM7686_RS15410, JCM7686_RS19780